# Other glycan degradation - Hymenobacter sp. BT18
KEGG pathway hrs00511
Organism: Hymenobacter sp. BT18 (Prokaryotes > Bacteria > Bacteroidota > Hymenobacter)
Genes are placed on KEGG's reference pathway by orthology. The organism may not use every step.
Class: Metabolism > Glycan biosynthesis and metabolism

[Genes]
HER32_02570: glycoside hydrolase family 2 protein [K01190; EC 3.2.1.23]
HER32_01885: family 20 glycosylhydrolase [K12373; EC 3.2.1.52]
HER32_05515: family 20 glycosylhydrolase [K12373; EC 3.2.1.52]
HER32_02545: glycoside hydrolase family 2 protein [K01192; EC 3.2.1.25]
HER32_09865: glucosylceramidase [K01201; EC 3.2.1.45]
HER32_09875: glucosylceramidase [K01201; EC 3.2.1.45]
HER32_09890: glycoside hydrolase family 30 protein [K01201; EC 3.2.1.45]
HER32_04960: glycoside hydrolase family 30 protein [K01201; EC 3.2.1.45]
